A KEGG organism pathway
Organism: Stenotrophomonas sp. ASS1 (Prokaryotes > Bacteria > other Gammaproteobacteria > Stenotrophomonas)
The steps and any description are KEGG's general ones. This genome's genes are matched to them by orthology.

## Reaction sequence 1
(1) L-Glutamate => L-Glutamyl 5-phosphate. ATP + L-Glutamate <=> ADP + L-Glutamyl 5-phosphate (R00239, EC 2.7.2.11). Catalysed by glutamate 5-kinase: proB (MG068_14090).
(2) L-Glutamyl 5-phosphate => L-Glutamate 5-semialdehyde. L-Glutamate 5-semialdehyde + Orthophosphate + NADP+ <=> L-Glutamyl 5-phosphate + NADPH + H+ (R03313, EC 1.2.1.41). Catalysed by glutamate-5-semialdehyde dehydrogenase: MG068_14085.
(3) L-Glutamate 5-semialdehyde <=> (S)-1-Pyrroline-5-carboxylate. L-Glutamate 5-semialdehyde <=> (S)-1-Pyrroline-5-carboxylate + H2O (R03314). Non-enzymatic.
(4) (S)-1-Pyrroline-5-carboxylate <=> L-Proline. L-Proline + NADP+ <=> (S)-1-Pyrroline-5-carboxylate + NADPH + H+ (R01251, EC 1.5.1.2). Catalysed by pyrroline-5-carboxylate reductase: MG068_04635.

## Reaction sequence 2
(1) L-Proline => (S)-1-Pyrroline-5-carboxylate. L-Proline + Quinone <=> (S)-1-Pyrroline-5-carboxylate + Hydroquinone (R01253, EC 1.5.5.2). Catalysed by RHH-type transcriptional regulator, proline utilization regulon repressor / proline dehydrogenase / delta 1-pyrroline-5-carboxylate dehydrogenase: MG068_01565.
(2) (S)-1-Pyrroline-5-carboxylate <=> L-Glutamate 5-semialdehyde. L-Glutamate 5-semialdehyde <=> (S)-1-Pyrroline-5-carboxylate + H2O (R03314). Non-enzymatic.
(3) L-Glutamate 5-semialdehyde => L-Glutamate. L-Glutamate 5-semialdehyde + NADP+ + H2O <=> L-Glutamate + NADPH + H+ (R13148, EC 1.2.1.88). Catalysed by RHH-type transcriptional regulator, proline utilization regulon repressor / proline dehydrogenase / delta 1-pyrroline-5-carboxylate dehydrogenase: MG068_01565.

## Reaction sequence 3 (genes listed for only part of it)
(1) L-Arginine => Agmatine. L-Arginine <=> Agmatine + CO2 (R00566, EC 4.1.1.19). Catalysed by arginine decarboxylase: MG068_12520; arginine decarboxylase: speA (MG068_19510).
(2) Agmatine => Putrescine. Reaction R01157. No gene is listed for this step.
(3) New starting compound: S-Adenosyl-L-methionine => S-Adenosylmethioninamine. S-Adenosyl-L-methionine + H+ <=> S-Adenosylmethioninamine + CO2 (R00178, EC 4.1.1.50). Catalysed by S-adenosylmethionine decarboxylase: MG068_19220.
(4) S-Adenosylmethioninamine + Putrescine => Spermidine. S-Adenosylmethioninamine + Putrescine <=> 5'-Methylthioadenosine + Spermidine (R01920, EC 2.5.1.16). Catalysed by spermidine synthase: MG068_19515.

## Further reactions
- gamma-L-Glutamylputrescine => gamma-Glutamyl-gamma-aminobutyraldehyde. gamma-L-Glutamylputrescine + H2O + Oxygen <=> gamma-Glutamyl-gamma-aminobutyraldehyde + Ammonia + Hydrogen peroxide (R07415, EC 1.4.3.-). Catalysed by gamma-glutamylputrescine oxidase: MG068_06720.
- (S)-1-Pyrroline-5-carboxylate <=> L-Proline. L-Proline + NAD+ <=> (S)-1-Pyrroline-5-carboxylate + NADH + H+ (R01248, EC 1.5.1.2). Catalysed by pyrroline-5-carboxylate reductase: MG068_04635.
- L-Arginine => L-Ornithine. L-Arginine + H2O <=> L-Ornithine + Urea (R00551, EC 3.5.3.1). Catalysed by arginase: rocF (MG068_01175).
- 4-Guanidinobutanamide => 4-Guanidinobutanoate. 4-Guanidinobutanamide + H2O <=> 4-Guanidinobutanoate + Ammonia (R03180, EC 3.5.1.4). Catalysed by amidase: MG068_03925.
- 4-Guanidinobutanal => 4-Guanidinobutanoate. 4-Guanidinobutanal + NAD+ + H2O <=> 4-Guanidinobutanoate + NADH + H+ (R03177, EC 1.2.1.54). Catalysed by 4-guanidinobutyraldehyde dehydrogenase / NAD-dependent aldehyde dehydrogenase: MG068_06680.
- Agmatine => N-Carbamoylputrescine. Agmatine + H2O <=> N-Carbamoylputrescine + Ammonia (R01416, EC 3.5.3.12). Catalysed by agmatine deiminase: MG068_13250.
- N-Carbamoylputrescine => Putrescine. N-Carbamoylputrescine + H2O <=> Putrescine + CO2 + Ammonia (R01152, EC 3.5.1.53). Catalysed by N-carbamoylputrescine amidase: MG068_08770.
- 4-Aminobutyraldehyde => 4-Aminobutanoate. 4-Aminobutyraldehyde + NAD+ + H2O <=> 4-Aminobutanoate + NADH + H+ (R02549, EC 1.2.1.-). Catalysed by 4-guanidinobutyraldehyde dehydrogenase / NAD-dependent aldehyde dehydrogenase: MG068_06680.
- Putrescine => N-Acetylputrescine. Acetyl-CoA + Putrescine <=> CoA + N-Acetylputrescine (R01154, EC 2.3.1.57). Catalysed by diamine N-acetyltransferase: MG068_04670.
- Creatinine => N-Methylhydantoin. Creatinine + H2O <=> N-Methylhydantoin + Ammonia (R02922, EC 3.5.4.21). Catalysed by cytosine/creatinine deaminase: MG068_17915.
- L-Glutamate 5-semialdehyde => L-Glutamate. L-Glutamate 5-semialdehyde + NAD+ + H2O <=> L-Glutamate + NADH + H+ (R00245, EC 1.2.1.88). Catalysed by RHH-type transcriptional regulator, proline utilization regulon repressor / proline dehydrogenase / delta 1-pyrroline-5-carboxylate dehydrogenase: MG068_01565.
- (S)-1-Pyrroline-5-carboxylate => L-Glutamate. (S)-1-Pyrroline-5-carboxylate + NAD+ + 2 H2O <=> L-Glutamate + NADH + H+ (R00707, EC 1.2.1.88). Catalysed by RHH-type transcriptional regulator, proline utilization regulon repressor / proline dehydrogenase / delta 1-pyrroline-5-carboxylate dehydrogenase: MG068_01565.
- L-1-Pyrroline-3-hydroxy-5-carboxylate => Hydroxyproline. Hydroxyproline + NAD+ <=> L-1-Pyrroline-3-hydroxy-5-carboxylate + NADH + H+ (R03291, EC 1.5.1.2). Catalysed by pyrroline-5-carboxylate reductase: MG068_04635.
- L-1-Pyrroline-3-hydroxy-5-carboxylate => Hydroxyproline. Hydroxyproline + NADP+ <=> L-1-Pyrroline-3-hydroxy-5-carboxylate + NADPH + H+ (R03293, EC 1.5.1.2). Catalysed by pyrroline-5-carboxylate reductase: MG068_04635.
- L-4-Hydroxyglutamate semialdehyde => L-erythro-4-Hydroxyglutamate. L-erythro-4-Hydroxyglutamate + NADH + H+ <=> L-4-Hydroxyglutamate semialdehyde + NAD+ + H2O (R05051, EC 1.2.1.88). Catalysed by RHH-type transcriptional regulator, proline utilization regulon repressor / proline dehydrogenase / delta 1-pyrroline-5-carboxylate dehydrogenase: MG068_01565.
- L-1-Pyrroline-3-hydroxy-5-carboxylate => L-erythro-4-Hydroxyglutamate. L-1-Pyrroline-3-hydroxy-5-carboxylate + NAD+ + 2 H2O <=> L-erythro-4-Hydroxyglutamate + NADH + H+ (R04444, EC 1.2.1.88). Catalysed by RHH-type transcriptional regulator, proline utilization regulon repressor / proline dehydrogenase / delta 1-pyrroline-5-carboxylate dehydrogenase: MG068_01565.
- L-1-Pyrroline-3-hydroxy-5-carboxylate => L-erythro-4-Hydroxyglutamate. L-1-Pyrroline-3-hydroxy-5-carboxylate + NADP+ + 2 H2O <=> L-erythro-4-Hydroxyglutamate + NADPH + H+ (R04445, EC 1.2.1.88). Catalysed by RHH-type transcriptional regulator, proline utilization regulon repressor / proline dehydrogenase / delta 1-pyrroline-5-carboxylate dehydrogenase: MG068_01565.
- Peptide => L-Proline. Peptide + H2O <=> L-Proline + Peptide (R00135, EC 3.4.11.5). Catalysed by proline iminopeptidase: pip (MG068_03465), pip (MG068_11180).

The pathway described above: Arginine and proline metabolism - Stenotrophomonas sp. ASS1
KEGG pathway stes00330
Class: Metabolism > Amino acid metabolism

## Modules complete in this genome
- Proline biosynthesis, glutamate => proline (M00015)
- Proline degradation, proline => glutamate (M00970)
